AGORA 1.03 Bacteroides stercoris ATCC 43183, a genome-scale metabolic model of Bacteroides stercoris ATCC 43183: subsystems with one or two reactions

Aminobenzoate degradation
- 4-nitrophenyl phosphate(2-) + Water => proton + hydrogenphosphate + 4-Hydroxynitrobenzene, p-Nitrophenol in the cytosol. 4-Nitrophenyl phosphate phosphohydrolase, encoded by 449673.7.peg.2344 or 449673.7.peg.3079 or 449673.7.peg.3239.

Tropane, piperidine and pyridine alkaloid biosynthesis
- L-allysine => Water + proton + 1-piperideine-6-carboxylate in the cytosol. 2-Aminoadipate 6-semialdehyde (EC 1.2.1.31, 1.4.1.18), no gene assigned.

Phosphonate and phosphinate metabolism
- (2-Aminoethyl)phosphonate + pyruvate => L-alanine + Phosphonoacetaldehyde in the cytosol. 2 aminoethylphosphonate pyruvate transaminase, encoded by 449673.7.peg.1385.

Miscellaneous
- methanol + Nicotinamide adenine dinucleotide <=> formaldehyde + proton + Nicotinamide adenine dinucleotide - reduced in the cytosol. Alcohol Dehydrogenase (Methanol) (EC 1.1.1.244), no gene assigned.
- carbon dioxide + Water <=> proton + Bicarbonate in the cytosol. Carboxylic Acid Dissociation, encoded by 449673.7.peg.310.

Methane metabolism
- formaldehyde + Water + Nicotinamide adenine dinucleotide => Formate + 2 proton + Nicotinamide adenine dinucleotide - reduced in the cytosol. aldehyde dehydrogenase (formaldehyde, NAD) (EC 1.2.1.46), no gene assigned.

Glutathione metabolism
- L-cysteinylglycine + Water => L-cysteine + Glycine in the cytosol. Alanyl Aminopeptidase (Cys-Gly) (EC 3.4.11.1, 3.4.11.2, 3.4.11.23), encoded by 449673.7.peg.1026 or 449673.7.peg.1478 or 449673.7.peg.2407 or 449673.7.peg.2952.

beta-Alanine metabolism
- L-aspartate(1-) + proton => beta-alanine + carbon dioxide in the cytosol. Aspartate 1-Decarboxylase (EC 4.1.1.11, 4.1.1.15), encoded by 449673.7.peg.3139.

Butanoate metabolism
- ATP + butyrate <=> ADP + Butanoyl phosphate in the cytosol. Butyrate kinase, reversible (EC 2.7.2.7), encoded by 449673.7.peg.1821.
- Butanoyl-CoA + hydrogenphosphate <=> Butanoyl phosphate + Coenzyme A in the cytosol. Phosphate butyryltransferase (EC 2.3.1.19), encoded by 449673.7.peg.1822.

Nitrogen metabolism
- Carbamate + 2 proton <=> carbon dioxide + Ammonium in the cytosol. carbamate hydro-lyase, no gene assigned.

Benzoate degradation
- 2-Carboxy-2,5-dihydro-5-oxofuran-2-acetate + proton => 5-Oxo-4,5-dihydrofuran-2-acetate + carbon dioxide in the cytosol. 4-carboxymuconolactone decarboxylase (EC 4.1.1.44), encoded by 449673.7.peg.90.

Cholesterol metabolism
- Dimethylallyl diphosphate + Isopentenyl diphosphate => Geranyl diphosphate + Diphosphate in the cytosol. Dimethylallyltranstransferase (EC 2.5.1.1), encoded by 449673.7.peg.2105 and 449673.7.peg.2767.
- Geranyl diphosphate + Isopentenyl diphosphate => Farnesyl diphosphate + Diphosphate in the cytosol. Geranyltranstransferase (EC 2.5.1.10), encoded by 449673.7.peg.2105 and 449673.7.peg.2767.

Nucleotide sugar metabolism
- dTTP + D-Glucose 1-phosphate + proton => dTDP-glucose(2-) + Diphosphate in the cytosol. Glucose-1-Phosphate Thymidylyltransferase (EC 2.7.7.24), encoded by 449673.7.peg.2735.
- dTDP-glucose(2-) => dTDP-4-dehydro-6-deoxy-alpha-D-glucose(2-) + Water in the cytosol. DTDPglucose 4, 6-Dehydratase (EC 4.2.1.46), encoded by 449673.7.peg.1063 or 449673.7.peg.2734 or 449673.7.peg.991.

tRNA Charging
- L-Glutamyl-tRNA(Glu) + proton + Nicotinamide adenine dinucleotide phosphate - reduced => L-Glutamate 1-semialdehyde + Nicotinamide adenine dinucleotide phosphate + tRNA (Glu) in the cytosol. glutamyl-tRNA reductase (EC 1.2.1.70), no gene assigned.
- ATP + L-glutamate(1-) + tRNA (Glu) => AMP + L-Glutamyl-tRNA(Glu) + Diphosphate in the cytosol. Glutamyl-tRNA synthetase (EC 6.1.1, 6.1.1.17, 6.1.1.24), encoded by 449673.7.peg.2450.

Tetrahydrobiopterin metabolism
- GTP + Water => 7,8-dihydroneopterin 3-triphosphate(4-) + Formate + proton in the cytosol. GTP Cyclohydrolase I (EC 3.5.4.16), encoded by 449673.7.peg.3257.

Squalene and cholesterol synthesis
- Isopentenyl diphosphate <=> Dimethylallyl diphosphate in the cytosol. Isopentenyl-Diphosphate D-Isomerase (EC 5.3.3.2), encoded by 449673.7.peg.3223.

Aminophosphonate metabolism
- Water + Phosphonoacetaldehyde => acetaldehyde + hydrogenphosphate in the cytosol. phosphonoacetaldehyde hydrolase, encoded by 449673.7.peg.1384.

Sulfur metabolism
- ATP + GTP + Water + sulfate => 5-adenylyl sulfate(2-) + GDP + hydrogenphosphate + Diphosphate in the cytosol. Sulfate adenyltransferase (EC 2.7.7.4), encoded by 449673.7.peg.1634 and 449673.7.peg.1635.
- proton + Nicotinamide adenine dinucleotide phosphate - reduced + Oxidized thioredoxin <=> Nicotinamide adenine dinucleotide phosphate + Reduced thioredoxin in the cytosol. Thioredoxin reductase (EC 1.8.1.9), encoded by 449673.7.peg.3098.

ROS detoxification
- 2 proton + 2 superoxide => Hydrogen peroxide + O2 in the cytosol. Superoxide Dismutase (EC 1.15.1.1), encoded by 449673.7.peg.1040.
- Hydrogen peroxide + Reduced thioredoxin => 2 Water + Oxidized thioredoxin in the cytosol. hydrogen peroxide reductase (thioredoxin) (EC 1.11.1.15, 1.11.1.16), encoded by 449673.7.peg.1550 or 449673.7.peg.2999.